One subsystem of AGORA 1.03 Clostridium cadaveris AGR2141, a genome-scale metabolic model of Clostridium cadaveris AGR2141: 5 reactions and 10 genes.

1. Histidase
   L-histidine → Ammonium + Urocanate  (cytosol)
   Genes: g.208696.CDS.1716

2. Urocanase, EC 4.2.1.49
   H2O + Urocanate → 4-Imidazolone-5-propanoate  (cytosol)
   Genes: g.208696.CDS.658 or (g.208696.CDS.2357 or g.208696.CDS.1190)

3. Imidazolonepropionase, EC 3.5.2, 3.5.2.7
   4-Imidazolone-5-propanoate + H2O → N-Formimidoyl-L-glutamate + H+  (cytosol)
   Genes: g.208696.CDS.538 or (g.208696.CDS.2488 or g.208696.CDS.2888 or g.208696.CDS.2807)

4. formimidoylglutamase, EC 3.5.3.8
   N-Formimidoyl-L-glutamate + H2O + H+ → Formamide + L-glutamate(1-)  (cytosol)
   Genes: g.208696.CDS.1728

5. Imidazole Acetaldeyde Dehydrogenase, EC 1.2.1.3
   H2O + imidazole-4-acetaldehyde + NAD+ → 2 H+ + imidazol-4-ylacetate + NADH  (cytosol)
   Genes: g.208696.CDS.319

Genes: g.208696.CDS.1728, g.208696.CDS.1716, g.208696.CDS.319, g.208696.CDS.538, g.208696.CDS.2488, g.208696.CDS.2888, g.208696.CDS.2807, g.208696.CDS.658, g.208696.CDS.2357, g.208696.CDS.1190

Subsystem: Histidine metabolism